One subsystem of HOT1A3_Union_nogap_model_SEED_model (wosnat/HOT1A3-model), a genome-scale metabolic model of an organism or community that the file does not name: 6 reactions and 17 genes.
The model file names no subsystems; reactions are grouped by the subsystem or pathway that their identifiers have in BiGG, VMH, KEGG or MetaCyc, so a group may be only a fragment of its pathway.

- 3 H2O + 3 NADP + H2S ⇌ 3 NADPH + 3 H+ + Sulfite in the cytosol_0. hydrogen-sulfide:NADP+ oxidoreductase (EC 1.8.1.2, 1.8.2.2), encoded by ACZ81_RS17900 or ACZ81_RS16290 or ACZ81_RS16285.
- H2O + Sulfite + 2 Cytochrome c3+ ⇌ Sulfate + 3 H+ + 2 Cytochrome c2+ in the cytosol_0. Sulfite:ferricytochrome-c oxidoreductase (EC 1.8.2.1), encoded by ACZ81_RS18495.
- HCN + H2S2O3 ⇌ H+ + Sulfite + Thiocyanate in the cytosol_0. thiosulfate:cyanide sulfurtranserase (EC 2.8.1.1), encoded by ACZ81_RS15380 or ACZ81_RS00320 or ACZ81_RS10460.
- H2O + 3-phosphoadenylylsulfate → Phosphate + APS in the cytosol_0. 3 Phospho 5 adenylyl sulfate 3 phosphohydrolase (EC 3.1.3.7), encoded by ACZ81_RS06085 or ACZ81_RS19370.
- 3-phosphoadenylylsulfate + trdrd → Adenosine 3-5-bisphosphate + H+ + Sulfite + trdox in the cytosol_0. adenosine 3 5 bisphosphate sulfite oxidized thioredoxin oxidoreductase 3 phosphoadenosine 5 phosphosulfate forming (EC 1.8.4.8), encoded by ACZ81_RS16280 or ACZ81_RS06245 or ACZ81_RS10785 or ACZ81_RS02285 or ACZ81_RS02350.
- H2S + C15602 ⇌ (Sulfide)n + Reduced quinone in the cytosol_0. sulfide quinone oxidoreductase (EC 1.8.5.-), encoded by ACZ81_RS04370 or ACZ81_RS12560 or ACZ81_RS11255.

Subsystem: Sulfur metabolism